Aminoacyl-tRNA biosynthesis - Mycobacterium tuberculosis EAI5
KEGG pathway mtx00970
Organism: Mycobacterium tuberculosis EAI5 (Prokaryotes > Bacteria > Actinomycetota > Mycobacterium)
Projected from a reference pathway through KEGG orthologs, so not all of it need apply to this organism.
Class: Genetic Information Processing > Translation

Reactions
L-Tyrosine => L-Tyrosyl-tRNA(Tyr). ATP + L-Tyrosine + tRNA(Tyr) <=> AMP + Diphosphate + L-Tyrosyl-tRNA(Tyr) (R02918, EC 6.1.1.1). Catalysed by tyrosyl-tRNA synthetase: M943_08795.
L-Alanine => L-Alanyl-tRNA. ATP + L-Alanine + tRNA(Ala) <=> AMP + Diphosphate + L-Alanyl-tRNA (R03038, EC 6.1.1.7). Catalysed by alanyl-tRNA synthetase: M943_13215.
L-Arginine => L-Arginyl-tRNA(Arg). ATP + L-Arginine + tRNA(Arg) <=> AMP + Diphosphate + L-Arginyl-tRNA(Arg) (R03646, EC 6.1.1.19). Catalysed by arginyl-tRNA synthetase: M943_06755.
L-Asparaginyl-tRNA(Asn) => L-Aspartyl-tRNA(Asn). L-Asparaginyl-tRNA(Asn) + L-Glutamate + Orthophosphate + ADP <=> L-Aspartyl-tRNA(Asn) + L-Glutamine + ATP + H2O (R04212, EC 6.3.5.6). Catalysed by aspartyl-tRNA(Asn)/glutamyl-tRNA(Gln) amidotransferase subunit A: M943_15530; aspartyl-tRNA(Asn)/glutamyl-tRNA(Gln) amidotransferase subunit B: M943_15520; aspartyl-tRNA(Asn)/glutamyl-tRNA(Gln) amidotransferase subunit C: M943_15535.
L-Cysteine => L-Cysteinyl-tRNA(Cys). ATP + L-Cysteine + tRNA(Cys) <=> AMP + Diphosphate + L-Cysteinyl-tRNA(Cys) (R03650, EC 6.1.1.16). Catalysed by cysteinyl-tRNA synthetase: M943_18410.
Glutaminyl-tRNA => L-Glutamyl-tRNA(Gln). Glutaminyl-tRNA + L-Glutamate + Orthophosphate + ADP <=> L-Glutamyl-tRNA(Gln) + L-Glutamine + ATP + H2O (R03905, EC 6.3.5.7). Catalysed by aspartyl-tRNA(Asn)/glutamyl-tRNA(Gln) amidotransferase subunit A: M943_15530; aspartyl-tRNA(Asn)/glutamyl-tRNA(Gln) amidotransferase subunit B: M943_15520; aspartyl-tRNA(Asn)/glutamyl-tRNA(Gln) amidotransferase subunit C: M943_15535.
Glycine => Glycyl-tRNA(Gly). ATP + Glycine + tRNA(Gly) <=> AMP + Diphosphate + Glycyl-tRNA(Gly) (R03654, EC 6.1.1.14). Catalysed by glycyl-tRNA synthetase: M943_12175.
L-Histidine => L-Histidyl-tRNA(His). ATP + L-Histidine + tRNA(His) <=> AMP + Diphosphate + L-Histidyl-tRNA(His) (R03655, EC 6.1.1.21). Catalysed by histidyl-tRNA synthetase: M943_13335.
L-Isoleucine => L-Isoleucyl-tRNA(Ile). ATP + L-Isoleucine + tRNA(Ile) <=> AMP + Diphosphate + L-Isoleucyl-tRNA(Ile) (R03656, EC 6.1.1.5). Catalysed by isoleucyl-tRNA synthetase: ileS (M943_08035).
L-Leucine => L-Leucyl-tRNA. ATP + L-Leucine + tRNA(Leu) <=> AMP + Diphosphate + L-Leucyl-tRNA (R03657, EC 6.1.1.4). Catalysed by leucyl-tRNA synthetase: M943_00240.
L-Lysine => L-Lysyl-tRNA. ATP + L-Lysine + tRNA(Lys) <=> AMP + Diphosphate + L-Lysyl-tRNA (R03658, EC 6.1.1.6). Catalysed by lysyl-tRNA synthetase, class II: M943_18500, lysS (M943_08555).
L-Methionine => L-Methionyl-tRNA. ATP + L-Methionine + tRNA(Met) <=> AMP + Diphosphate + L-Methionyl-tRNA (R03659, EC 6.1.1.10). Catalysed by methionyl-tRNA synthetase: M943_05295.
L-Methionyl-tRNA + 10-Formyltetrahydrofolate <=> Tetrahydrofolate + N-Formylmethionyl-tRNA (R03940, EC 2.1.2.9). Catalysed by methionyl-tRNA formyltransferase: M943_07375.
L-Phenylalanine => L-Phenylalanyl-tRNA(Phe). ATP + L-Phenylalanine + tRNA(Phe) <=> AMP + Diphosphate + L-Phenylalanyl-tRNA(Phe) (R03660, EC 6.1.1.20). Catalysed by phenylalanyl-tRNA synthetase alpha chain: M943_08600; phenylalanyl-tRNA synthetase beta chain: M943_08605.
L-Proline => L-Prolyl-tRNA(Pro). ATP + L-Proline + tRNA(Pro) <=> AMP + Diphosphate + L-Prolyl-tRNA(Pro) (R03661, EC 6.1.1.15). Catalysed by prolyl-tRNA synthetase: M943_14690.
L-Serine => L-Seryl-tRNA(Ser). ATP + L-Serine + tRNA(Ser) <=> AMP + Diphosphate + L-Seryl-tRNA(Ser) (R03662, EC 6.1.1.11). Catalysed by seryl-tRNA synthetase: M943_19685.
L-Threonine => L-Threonyl-tRNA(Thr). ATP + L-Threonine + tRNA(Thr) <=> AMP + Diphosphate + L-Threonyl-tRNA(Thr) (R03663, EC 6.1.1.3). Catalysed by threonyl-tRNA synthetase: thrS (M943_13510).
L-Tryptophan => L-Tryptophanyl-tRNA(Trp). ATP + L-Tryptophan + tRNA(Trp) <=> AMP + Diphosphate + L-Tryptophanyl-tRNA(Trp) (R03664, EC 6.1.1.2). Catalysed by tryptophanyl-tRNA synthetase: M943_17235.
L-Valine => L-Valyl-tRNA(Val). ATP + L-Valine + tRNA(Val) <=> AMP + Diphosphate + L-Valyl-tRNA(Val) (R03665, EC 6.1.1.9). Catalysed by valyl-tRNA synthetase: M943_12655.
L-Aspartate => L-Aspartyl-tRNA(Asp). tRNA(Asp) + L-Aspartate + ATP <=> L-Aspartyl-tRNA(Asp) + Diphosphate + AMP (R05577, EC 6.1.1.12). Catalysed by aspartyl-tRNA synthetase: aspS (M943_13295).
L-Glutamate => L-Glutamyl-tRNA(Glu). tRNA(Glu) + L-Glutamate + ATP <=> L-Glutamyl-tRNA(Glu) + Diphosphate + AMP (R05578, EC 6.1.1.17). Catalysed by glutamyl-tRNA synthetase: M943_15420.
L-Serine => L-Seryl-tRNA(Sec). ATP + L-Serine + tRNA(Sec) <=> AMP + Diphosphate + L-Seryl-tRNA(Sec) (R08218, EC 6.1.1.11). Catalysed by seryl-tRNA synthetase: M943_19685.

Other genes on the map
M943_15835: tRNA-Ala [K14218]
M943_05230: tRNA-Ala [K14218]
M943_00050: tRNA-Ala [K14218]
M943_12835: tRNA-Arg [K14219]
M943_19375: tRNA-Arg [K14219]
M943_04820: tRNA-Arg [K14219]
M943_06750: tRNA-Arg [K14219]
M943_12095: tRNA-Asn [K14220]
M943_04355: tRNA-Asp [K14221]
M943_13695: tRNA-Cys [K14222]
M943_05355: tRNA-Gln [K14223]
M943_15415: tRNA-Gln [K14223]
M943_04350: tRNA-Glu [K14224]
M943_15410: tRNA-Glu [K14224]
M943_13690: tRNA-Gly [K14225]
M943_12725: tRNA-Gly [K14225]
M943_01675: tRNA-Gly [K14225]
M943_12970: tRNA-His [K14226]
M943_00040: tRNA-Ile [K14227]
M943_11080: tRNA-Leu [K14228]
M943_08475: tRNA-Leu [K14228]
M943_00135: tRNA-Leu [K14228]
M943_05565: tRNA-Leu [K14228]
M943_07065: tRNA-Leu [K14228]
M943_04345: tRNA-Lys [K14229]
M943_13010: tRNA-Lys [K14229]
M943_16465: tRNA-Met [K14230]
M943_11925: tRNA-Met [K14230]
M943_03305: tRNA-Met [K14230]
M943_04360: tRNA-Phe [K14231]
M943_12720: tRNA-Pro [K14232]
M943_08970: tRNA-Pro [K14232]
M943_18925: tRNA-Pro [K14232]
M943_19130: tRNA-Ser [K14233]
M943_19405: tRNA-Ser [K14233]
M943_19380: tRNA-Ser [K14233]
M943_19270: tRNA-Ser [K14233]
M943_18705: tRNA-Thr [K14234]
M943_03955: tRNA-Thr [K14234]
M943_03300: tRNA-Thr [K14234]
M943_03330: tRNA-Trp [K14235]
M943_02935: tRNA-Tyr [K14236]
M943_13700: tRNA-Val [K14237]
M943_11590: tRNA-Val [K14237]
M943_13685: tRNA-Val [K14237]
